pyrimidine deoxyribonucleotides de novo biosynthesis III in an organism or community that the file does not name
Subsystem of akk_GCF_018847155.1 (Zhangjyfree/fast-mic-manuscript), a genome-scale metabolic model of an organism or community that the file does not name. It holds 21 reactions and 4 genes.

- H2O + ATP -> Phosphate + H+ + ADP in the cytosol. ATP phosphohydrolase (protein-secreting) (EC 7.1.2.2), encoded by NZ_CP072024_1_1281.
- H2O + NAD -> 2 H+ + AMP + Nicotinamide ribonucleotide in the cytosol. NAD+ phosphohydrolase (EC 3.6.1.23, 3.6.1.9), encoded by NZ_CP072024_1_1198 or NZ_CP072024_1_1218.
- ADP + 2'-Deoxy-5-hydroxymethylcytidine-5'-diphosphate <-> H+ + ATP + 5-Hydroxymethyldeoxycytidylate in the cytosol. ATP:5-hydroxymethyldeoxycytidylate phosphotransferase (EC 2.7.4.12, 2.7.4.13, 2.7.4.9), encoded by NZ_CP072024_1_2061.
- H2O + FAD -> 2 H+ + AMP + FMN in the cytosol. FAD nucleotidohydrolase (EC 3.6.1.23, 3.6.1.9), encoded by NZ_CP072024_1_1198 or NZ_CP072024_1_1218.
- H2O + UDP-glucose -> 2 H+ + UMP + Glucose-1-phosphate in the cytosol. UDP-glucose glucophosphohydrolase (EC 3.6.1.23, 3.6.1.9), encoded by NZ_CP072024_1_1198 or NZ_CP072024_1_1218.
- H2O + GTP -> PPi + 2 H+ + GMP in the cytosol. GTP diphosphohydrolase (diphosphate-forming) (EC 3.6.1.23, 3.6.1.9), encoded by NZ_CP072024_1_1198 or NZ_CP072024_1_1218.
- H2O + 3-phosphoadenylylsulfate -> 2 H+ + Adenosine 3-5-bisphosphate + Sulfate in the cytosol. 3'-phosphoadenylyl-sulfate sulfohydrolase (EC 3.6.1.23, 3.6.1.9), encoded by NZ_CP072024_1_1198 or NZ_CP072024_1_1218.
- H2O + UTP -> PPi + 2 H+ + UMP in the cytosol. Uridine triphosphate pyrophosphohydrolase (EC 3.6.1.23, 3.6.1.9), encoded by NZ_CP072024_1_1198 or NZ_CP072024_1_1218.
- H2O + ITP -> PPi + 2 H+ + IMP in the cytosol. Inosine 5'-triphosphate pyrophosphohydrolase (EC 3.6.1.23, 3.6.1.9), encoded by NZ_CP072024_1_1198 or NZ_CP072024_1_1218.
- H2O + dGTP -> PPi + 2 H+ + dGMP in the cytosol. 2'-Deoxyguanosine 5'-triphosphate diphosphohydrolase (EC 3.6.1.23, 3.6.1.9), encoded by NZ_CP072024_1_1198 or NZ_CP072024_1_1218.
- H+ + ATP + dGMP <-> ADP + dGDP in the cytosol. ATP:(d)GMP phosphotransferase (EC 2.7.4.12, 2.7.4.13, 2.7.4.9), encoded by NZ_CP072024_1_2061.
- H+ + ATP + dTMP <-> ADP + dTDP in the cytosol. ATP:dTMP phosphotransferase (EC 2.7.4.12, 2.7.4.13, 2.7.4.9), encoded by NZ_CP072024_1_2061.
- H2O + dUTP -> PPi + 2 H+ + dUMP in the cytosol. dUTP nucleotidohydrolase (EC 3.6.1.23, 3.6.1.9), encoded by NZ_CP072024_1_1198 or NZ_CP072024_1_1218.
- H+ + ATP + dUMP <-> ADP + dUDP in the cytosol. ATP:dUMP phosphotransferase (EC 2.7.4.12, 2.7.4.13, 2.7.4.9), encoded by NZ_CP072024_1_2061.
- H2O + XTP -> PPi + 2 H+ + XMP in the cytosol. XTP pyrophosphohydrolase (EC 3.6.1.23, 3.6.1.9), encoded by NZ_CP072024_1_1198 or NZ_CP072024_1_1218.
- H2O + Deamido-NAD -> 2 H+ + AMP + Nicotinate ribonucleotide in the cytosol. Deamino-NAD+ nucleotidohydrolase (EC 3.6.1.23, 3.6.1.9), encoded by NZ_CP072024_1_1198 or NZ_CP072024_1_1218.
- H2O + Dephospho-CoA -> 2 H+ + AMP + Phosphopantetheine in the cytosol. Dephospho-CoA nucleotidohydrolase (EC 3.6.1.23, 3.6.1.9), encoded by NZ_CP072024_1_1198 or NZ_CP072024_1_1218.
- H2O + dITP -> PPi + 2 H+ + dIMP in the cytosol. 2'-Deoxyinosine-5'-triphosphate pyrophosphohydrolase (EC 3.6.1.23, 3.6.1.9), encoded by NZ_CP072024_1_1198 or NZ_CP072024_1_1218.
- H2O + Dinucleotide -> 2 Mononucleotide in the cytosol. Dinucleotide nucleotidohydrolase (EC 3.6.1.23, 3.6.1.9), encoded by NZ_CP072024_1_1198 or NZ_CP072024_1_1218.
- ATP + Deoxynucleoside phosphate <-> ADP + Deoxynucleoside diphosphate in the cytosol. ATP:deoxynucleoside-phosphate phosphotransferase (EC 2.7.4.12, 2.7.4.13, 2.7.4.9), encoded by NZ_CP072024_1_2061.
- H2O + 6-Thioinosine-5'-triphosphate -> PPi + H+ + 6-Thioinosine 5'-monophosphate in the cytosol. inosine triphosphate pyrophosphatase (EC 3.6.1.23, 3.6.1.9), encoded by NZ_CP072024_1_1198 or NZ_CP072024_1_1218.